AGORA2 Pseudomonas putida B001: Glycerophospholipid metabolism (part 1 of 2)
Organism: Pseudomonas putida B001
172 reactions and 27 genes.
Reactions are grouped by the subsystem they have in other AGORA2 strains.

1. 14-methyl-hexa-decanoyl-ACP[acyl-carrier-protein] transferase (AIHPDCOATA), EC 2.3.1.180
   14-methyl-hexa-decanoyl-ACP + CoA ⇌ acyl carrier protein + fa12coa,Anteiso-C17:0 CoA Anteisoheptadecanoyl-CoA  (cytoplasm)
   Genes: PPB1_RS17455 or PPB1_RS18100
   MetaNetX MNXR53361

2. 2-methylbutanoyl-CoA[acyl-carrier-protein] transferase (2MBCOATA), EC 2.3.1.180
   2-methylbutanoyl-CoA(4-) + acyl carrier protein ⇌ 2-methylbutanoyl-ACP,2-methylbutyryl-ACP + CoA  (cytoplasm)
   Genes: PPB1_RS18100 or PPB1_RS17455
   MetaNetX MNXR53357

3. 12-methyl-tetra-decanoyl-ACP[acyl-carrier-protein] transferase (AIPDCOATA), EC 2.3.1.180
   12-methyl-tetra-decanoyl-ACP + CoA ⇌ acyl carrier protein + fa4coa,Anteiso-C15:0 CoA Anteisopentadecanoyl-CoA  (cytoplasm)
   Genes: PPB1_RS18100 or PPB1_RS17455
   MetaNetX MNXR53360

4. 2-methylpropionyl-CoA[acyl-carrier-protein] transferase (IBCOATA), EC 2.3.1.180
   acyl carrier protein + isobutyryl-CoA(4-) ⇌ 2-methylpropionyl-ACP,isobutyryl-ACP + CoA  (cytoplasm)
   Genes: PPB1_RS18100 or PPB1_RS17455
   MetaNetX MNXR53359

5. 14-methyl-pentadecanoyl-ACP[acyl-carrier-protein] transferase (IHDCOATA), EC 2.3.1.180
   14-methyl-pentadecanoyl-ACP + CoA ⇌ acyl carrier protein + fa6coa,Iso-C16:0 CoA Isohexadecanoyl-CoA  (cytoplasm)
   Genes: PPB1_RS18100 or PPB1_RS17455
   MetaNetX MNXR53365

6. 15-methyl-hexa-decanoyl-ACP[acyl-carrier-protein] transferase (IHPDCOATA), EC 2.3.1.180
   15-methyl-hexa-decanoyl-ACP + CoA ⇌ acyl carrier protein + fa11coa, Iso-C17:0 CoA Isoheptadecanoyl-CoA  (cytoplasm)
   Genes: PPB1_RS17455 or PPB1_RS18100
   MetaNetX MNXR53363

7. 13-methyl-tetra-decanoyl-ACP[acyl-carrier-protein] transferase (IPDCOATA), EC 2.3.1.180
   13-methyl-tetra-decanoyl-ACP + CoA ⇌ acyl carrier protein + fa3coa,Iso-C15:0 CoA Isopentadecanoyl-CoA  (cytoplasm)
   Genes: PPB1_RS18100 or PPB1_RS17455
   MetaNetX MNXR53362

8. 12-methyl-tridecanoyl-ACP[acyl-carrier-protein] transferase (ITDCOATA), EC 2.3.1.180
   12-methyl-tridecanoyl-ACP + CoA ⇌ acyl carrier protein + fa1coa,Iso-C14:0 CoA Isotetradecanoyl-CoA  (cytoplasm)
   Genes: PPB1_RS18100 or PPB1_RS17455
   MetaNetX MNXR53364

9. 3-methylbutanoyl-CoA[acyl-carrier-protein] transferase (IVCOATA), EC 2.3.1.180
   acyl carrier protein + Isovaleryl-CoA ⇌ 3-methylbutanoyl-ACP,isovaleryl-ACP + CoA  (cytoplasm)
   Genes: PPB1_RS18100 or PPB1_RS17455
   MetaNetX MNXR53358

10. hexadecanoyl-ACP[acyl-carrier-protein] transferase (PMTCOATA), EC 2.3.1.180
   CoA + Palmitoyl-ACP (n-C16:0ACP) ⇌ acyl carrier protein + Palmitoyl-CoA (n-C16:0CoA)  (cytoplasm)
   Genes: PPB1_RS18100 or PPB1_RS17455
   MetaNetX MNXR78083

11. stearyl-ACP[acyl-carrier-protein] transferase (STCOATA), EC 2.3.1.180
   CoA + Octadecanoyl-ACP (n-C18:0ACP) ⇌ acyl carrier protein + Stearoyl-CoA (n-C18:0CoA)  (cytoplasm)
   Genes: PPB1_RS18100 or PPB1_RS17455
   MetaNetX MNXR53368

12. tetradecanoyl-ACP[acyl-carrier-protein] transferase (TDCOATA), EC 2.3.1.180
   CoA + Myristoyl-ACP (n-C14:0ACP) ⇌ acyl carrier protein + Tetradecanoyl-CoA (n-C14:0CoA)  (cytoplasm)
   Genes: PPB1_RS17455 or PPB1_RS18100
   MetaNetX MNXR53366

13. myristoyl-1-acylglycerol-3-phosphate O-acyltransferase (ACOAAGPAT140), EC 2.3.1.51
   1-tetradecanoyl-sn-glycerol 3-phosphate + Tetradecanoyl-CoA (n-C14:0CoA) → CoA + 1,2-ditetradecanoyl-sn-glycerol 3-phosphate  (cytoplasm)
   Genes: PPB1_RS24035 or PPB1_RS25765 or PPB1_RS05750 or PPB1_RS19640
   MetaNetX MNXR94333

14. CDP-diacylglycerol synthetase (n-C14:0) (DASYN140), EC 2.7.7.41
   CTP + H+ + 1,2-ditetradecanoyl-sn-glycerol 3-phosphate → CDP-1,2-ditetradecanoylglycerol + Diphosphate  (cytoplasm)
   Genes: PPB1_RS19635 or PPB1_RS09940
   MetaNetX MNXR82152

15. Phosphatidylglycerol synthase (n-C14:0) (PGSA140), EC 2.7.8.5
   CDP-1,2-ditetradecanoylglycerol + Glycerol 3-phosphate → CMP + H+ + Phosphatidylglycerophosphate (ditetradecanoyl, n-C14:0)  (cytoplasm)
   Genes: PPB1_RS01435 or PPB1_RS19660
   MetaNetX MNXR69693

16. phosphatidylglycerol phosphate phosphatase (n-C14:0) (PGPP140), EC 3.1.3.27
   H2O + Phosphatidylglycerophosphate (ditetradecanoyl, n-C14:0) → Phosphatidylglycerol (ditetradecanoyl, n-C14:0) + phosphate  (cytoplasm)
   Genes: PPB1_RS12595
   MetaNetX MNXR94243

17. myristoyl-cardiolipin synthase (CLPNS140), EC 2.7.8.-
   2 Phosphatidylglycerol (ditetradecanoyl, n-C14:0) ⇌ cardiolipin (tetratetradecanoyl, n-C14:0) + Glycerol  (cytoplasm)
   Genes: PPB1_RS22220 or PPB1_RS15315 or PPB1_RS03780 or PPB1_RS25735
   MetaNetX MNXR94338

18. palmitoyl-cardiolipin synthase (CLPNS160), EC 2.7.8.-
   2 Phosphatidylglycerol (dihexadecanoyl, n-C16:0) ⇌ cardiolipin (tetrahexadecanoyl, n-C16:0) + Glycerol  (cytoplasm)
   Genes: PPB1_RS25735 or PPB1_RS22220 or PPB1_RS15315 or PPB1_RS03780
   MetaNetX MNXR80553

19. stearoyl-cardiolipin synthase (CLPNS180), EC 2.7.8.-
   2 Phosphatidylglycerol (dioctadecanoyl, n-C18:0) ⇌ cardiolipin (tetraoctadecanoyl, n-C18:0) + Glycerol  (cytoplasm)
   Genes: PPB1_RS15315 or PPB1_RS22220 or PPB1_RS03780 or PPB1_RS25735
   MetaNetX MNXR80555

20. anteisopentadecanoyl-cardiolipin synthase (CLPNSAI15), EC 2.7.8.-
   2 Phosphatidylglycerol (12-methyl-tetradecanoyl, anteiso-C15) ⇌ cardiolipin (12-methyl-tetradecanoyl, anteiso-C15) + Glycerol  (cytoplasm)
   Genes: PPB1_RS25735 or PPB1_RS03780 or PPB1_RS15315 or PPB1_RS22220
   MetaNetX MNXR80560

21. anteisoheptadecanoyl-cardiolipin synthase (CLPNSAI17), EC 2.7.8.-
   2 Phosphatidylglycerol (14-methyl-hexadecanoyl, anteiso-C17) ⇌ cardiolipin (14-methyl-hexadecanoyl, anteiso-C17) + Glycerol  (cytoplasm)
   Genes: PPB1_RS25735 or PPB1_RS22220 or PPB1_RS15315 or PPB1_RS03780
   MetaNetX MNXR80557

22. isotetradecanoyl-cardiolipin synthase (CLPNSI14), EC 2.7.8.-
   2 Phosphatidylglycerol (12-methyltridecanoyl, iso-C14) ⇌ cardiolipin (12-methyl-tridecanoyl, iso-C14) + Glycerol  (cytoplasm)
   Genes: PPB1_RS03780 or PPB1_RS22220 or PPB1_RS15315 or PPB1_RS25735
   MetaNetX MNXR80558

23. isopentadecanoyl-cardiolipin synthase (CLPNSI15), EC 2.7.8.-
   2 Phosphatidylglycerol (13-methyltetradecanoyl, iso-C15) ⇌ cardiolipin (13-methyl-tetradecanoyl, iso-C15) + Glycerol  (cytoplasm)
   Genes: PPB1_RS25735 or PPB1_RS15315 or PPB1_RS22220 or PPB1_RS03780
   MetaNetX MNXR80559

24. isohexadecanoyl-cardiolipin synthase (CLPNSI16), EC 2.7.8.-
   2 Phosphatidylglycerol (14-methylpentadecanoyl, iso-C16) ⇌ cardiolipin (14-methyl-pentadecanoyl, iso-C16) + Glycerol  (cytoplasm)
   Genes: PPB1_RS15315 or PPB1_RS22220 or PPB1_RS03780 or PPB1_RS25735
   MetaNetX MNXR80561

25. isoheptadecanoyl-cardiolipin synthase (CLPNSI17), EC 2.7.8.-
   2 Phosphatidylglycerol (15-methyl-hexadecanoyl, iso-C17) ⇌ cardiolipin (15-methyl-hexadecanoyl, iso-C17) + Glycerol  (cytoplasm)
   Genes: PPB1_RS03780 or PPB1_RS22220 or PPB1_RS15315 or PPB1_RS25735
   MetaNetX MNXR80556

26. Glycerol Kinase (GLYK), EC 2.7.1.30
   ATP + Glycerol → ADP + Glycerol 3-phosphate + H+  (cytoplasm)
   Genes: PPB1_RS02885
   Rhea 21647; KEGG R00847; MetaNetX MNXR100348

27. glycerol-3-phosphate acyltransferase (C12:0) (G3PAT120), EC 2.3.1.15
   Dodecanoyl-ACP (n-C12:0ACP) + Glycerol 3-phosphate → 1-acyl-sn-glycerol 3-phosphate(2-) + acyl carrier protein  (cytoplasm)
   Genes: PPB1_RS13870 or (PPB1_RS07260 and PPB1_RS18105)
   MetaNetX MNXR55513

28. 1-tetradecanoyl-sn-glycerol 3-phosphate O-acyltransferase (n-C12:0) (AGPAT120), EC 2.3.1.51
   1-acyl-sn-glycerol 3-phosphate(2-) + Dodecanoyl-ACP (n-C12:0ACP) → acyl carrier protein + 1,2-didodecanoyl-sn-glycerol 3-phosphate  (cytoplasm)
   Genes: PPB1_RS19640 or PPB1_RS05750 or PPB1_RS24035 or PPB1_RS25765
   MetaNetX MNXR68311

29. CDP-diacylglycerol synthetase (n-C12:0) (DASYN120), EC 2.7.7.41
   CTP + H+ + 1,2-didodecanoyl-sn-glycerol 3-phosphate → CDP-1,2-didodecanoylglycerol + Diphosphate  (cytoplasm)
   Genes: PPB1_RS09940 or PPB1_RS19635
   MetaNetX MNXR68647

30. Phosphatidylglycerol synthase (n-C12:0) (PGSA120), EC 2.7.8.5
   CDP-1,2-didodecanoylglycerol + Glycerol 3-phosphate → CMP + H+ + Phosphatidylglycerophosphate (didodecanoyl, n-C12:0)  (cytoplasm)
   Genes: PPB1_RS01435 or PPB1_RS19660
   MetaNetX MNXR69692

31. phosphatidylglycerol phosphate phosphatase (n-C14:0) (PGPP120), EC 3.1.3.27
   H2O + Phosphatidylglycerophosphate (didodecanoyl, n-C12:0) → Phosphatidylglycerol (didodecanoyl, n-C12:0) + phosphate  (cytoplasm)
   Genes: PPB1_RS12595
   MetaNetX MNXR69680

32. Lysophospholipase L1 (2-acylglycerophosphotidate, n-C12:0) (LPLIPAL1A120), EC 3.1.1.5
   1-acyl-sn-glycerol 3-phosphate(2-) + H2O → laurate + Glycerol 3-phosphate + H+  (cytoplasm)
   Genes: PPB1_RS22045 or PPB1_RS08620
   MetaNetX MNXR3269

33. glycerol-3-phosphate acyltransferase (C14:0) (G3PAT140), EC 2.3.1.15
   Glycerol 3-phosphate + Myristoyl-ACP (n-C14:0ACP) → 1-tetradecanoyl-sn-glycerol 3-phosphate + acyl carrier protein  (cytoplasm)
   Genes: PPB1_RS13870 or (PPB1_RS18105 and PPB1_RS07260)
   MetaNetX MNXR69065

34. 1-tetradecanoyl-sn-glycerol 3-phosphate O-acyltransferase (n-C14:0) (AGPAT140), EC 2.3.1.51
   1-tetradecanoyl-sn-glycerol 3-phosphate + Myristoyl-ACP (n-C14:0ACP) → acyl carrier protein + 1,2-ditetradecanoyl-sn-glycerol 3-phosphate  (cytoplasm)
   Genes: PPB1_RS19640 or PPB1_RS25765 or PPB1_RS24035 or PPB1_RS05750
   MetaNetX MNXR81582

35. Lysophospholipase L1 (2-acylglycerophosphotidate, n-C14:0) (LPLIPAL1A140), EC 3.1.1.5
   1-tetradecanoyl-sn-glycerol 3-phosphate + H2O → Glycerol 3-phosphate + H+ + tetradecanoate (n-C14:0)  (cytoplasm)
   Genes: PPB1_RS08620 or PPB1_RS22045
   MetaNetX MNXR3270

36. glycerol-3-phosphate acyltransferase (C14:1) (G3PAT141), EC 2.3.1.15
   Glycerol 3-phosphate + cis-tetradec-7-enoyl-[acyl-carrier protein] (n-C14:1) → 1-tetradec-7-enoyl-sn-glycerol 3-phosphate + acyl carrier protein  (cytoplasm)
   Genes: PPB1_RS13870 or (PPB1_RS18105 and PPB1_RS07260)
   MetaNetX MNXR69066

37. 1-tetradec-7-enoyl-sn-glycerol 3-phosphate O-acyltransferase (n-C14:1) (AGPAT141), EC 2.3.1.51
   1-tetradec-7-enoyl-sn-glycerol 3-phosphate + cis-tetradec-7-enoyl-[acyl-carrier protein] (n-C14:1) → acyl carrier protein + 1,2-ditetradec-7-enoyl-sn-glycerol 3-phosphate  (cytoplasm)
   Genes: PPB1_RS19640 or PPB1_RS05750 or PPB1_RS24035 or PPB1_RS25765
   MetaNetX MNXR68313

38. CDP-diacylglycerol synthetase (n-C14:1) (DASYN141), EC 2.7.7.41
   CTP + H+ + 1,2-ditetradec-7-enoyl-sn-glycerol 3-phosphate → CDP-1,2-ditetradec-7-enoylglycerol + Diphosphate  (cytoplasm)
   Genes: PPB1_RS09940 or PPB1_RS19635
   MetaNetX MNXR68649

39. Phosphatidylglycerol synthase (n-C14:1) (PGSA141), EC 2.7.8.5
   CDP-1,2-ditetradec-7-enoylglycerol + Glycerol 3-phosphate → CMP + H+ + Phosphatidylglycerophosphate (ditetradec-7-enoyl, n-C14:1)  (cytoplasm)
   Genes: PPB1_RS19660 or PPB1_RS01435
   MetaNetX MNXR69694

40. phosphatidylglycerol phosphate phosphatase (n-C14:1) (PGPP141), EC 3.1.3.27
   H2O + Phosphatidylglycerophosphate (ditetradec-7-enoyl, n-C14:1) → Phosphatidylglycerol (ditetradec-7-enoyl, n-C14:1) + phosphate  (cytoplasm)
   Genes: PPB1_RS12595
   MetaNetX MNXR94244

41. Lysophospholipase L1 (2-acylglycerophosphotidate, n-C14:1) (LPLIPAL1A141), EC 3.1.1.5
   1-tetradec-7-enoyl-sn-glycerol 3-phosphate + H2O → Glycerol 3-phosphate + H+ + tetradecenoate (n-C14:1)  (cytoplasm)
   Genes: PPB1_RS08620 or PPB1_RS22045
   MetaNetX MNXR69333

42. glycerol-3-phosphate acyltransferase (C16:0) (G3PAT160), EC 2.3.1.15
   Glycerol 3-phosphate + Palmitoyl-ACP (n-C16:0ACP) → 1-hexadecanoyl-sn-glycerol 3-phosphate + acyl carrier protein  (cytoplasm)
   Genes: PPB1_RS13870 or (PPB1_RS18105 and PPB1_RS07260)
   MetaNetX MNXR69067

43. palmitoyl-1-acylglycerol-3-phosphate O-acyltransferase (ACOAAGPAT160), EC 2.3.1.51
   1-hexadecanoyl-sn-glycerol 3-phosphate + Palmitoyl-CoA (n-C16:0CoA) → CoA + 1,2-dihexadecanoyl-sn-glycerol 3-phosphate  (cytoplasm)
   Genes: PPB1_RS19640 or PPB1_RS25765 or PPB1_RS24035 or PPB1_RS05750
   MetaNetX MNXR94332

44. CDP-diacylglycerol synthetase (n-C16:0) (DASYN160), EC 2.7.7.41
   CTP + H+ + 1,2-dihexadecanoyl-sn-glycerol 3-phosphate → CDP-1,2-dihexadecanoylglycerol + Diphosphate  (cytoplasm)
   Genes: PPB1_RS19635 or PPB1_RS09940
   MetaNetX MNXR82153

45. Phosphatidylglycerol synthase (n-C16:0) (PGSA160), EC 2.7.8.5
   CDP-1,2-dihexadecanoylglycerol + Glycerol 3-phosphate → CMP + H+ + Phosphatidylglycerophosphate (dihexadecanoyl, n-C16:0)  (cytoplasm)
   Genes: PPB1_RS19660 or PPB1_RS01435
   MetaNetX MNXR69695

46. phosphatidylglycerol phosphate phosphatase (n-C16:0) (PGPP160), EC 3.1.3.27
   H2O + Phosphatidylglycerophosphate (dihexadecanoyl, n-C16:0) → Phosphatidylglycerol (dihexadecanoyl, n-C16:0) + phosphate  (cytoplasm)
   Genes: PPB1_RS12595
   MetaNetX MNXR69683

47. 1-hexadecanoyl-sn-glycerol 3-phosphate O-acyltransferase (n-C16:0) (AGPAT160), EC 2.3.1.51
   1-hexadecanoyl-sn-glycerol 3-phosphate + Palmitoyl-ACP (n-C16:0ACP) → acyl carrier protein + 1,2-dihexadecanoyl-sn-glycerol 3-phosphate  (cytoplasm)
   Genes: PPB1_RS24035 or PPB1_RS25765 or PPB1_RS05750 or PPB1_RS19640
   MetaNetX MNXR81583

48. Lysophospholipase L1 (2-acylglycerophosphotidate, n-C16:0) (LPLIPAL1A160), EC 3.1.1.5
   1-hexadecanoyl-sn-glycerol 3-phosphate + H2O → Glycerol 3-phosphate + H+ + Hexadecanoate (n-C16:0)  (cytoplasm)
   Genes: PPB1_RS08620 or PPB1_RS22045
   MetaNetX MNXR69334

49. glycerol-3-phosphate acyltransferase (C16:1) (G3PAT161), EC 2.3.1.15
   Glycerol 3-phosphate + cis-hexadec-9-enoyl-[acyl-carrier protein] (n-C16:1) → 1-hexadec-9-enoyl-sn-glycerol 3-phosphate + acyl carrier protein  (cytoplasm)
   Genes: PPB1_RS13870 or (PPB1_RS07260 and PPB1_RS18105)
   MetaNetX MNXR82925

50. 1-hexadec-7-enoyl-sn-glycerol 3-phosphate O-acyltransferase (n-C16:1) (AGPAT161), EC 2.3.1.51
   1-hexadec-9-enoyl-sn-glycerol 3-phosphate + cis-hexadec-9-enoyl-[acyl-carrier protein] (n-C16:1) → acyl carrier protein + 1,2-dihexadec-9-enoyl-sn-glycerol 3-phosphate  (cytoplasm)
   Genes: PPB1_RS19640 or PPB1_RS05750 or PPB1_RS25765 or PPB1_RS24035
   MetaNetX MNXR81585

51. CDP-diacylglycerol synthetase (n-C16:1) (DASYN161), EC 2.7.7.41
   CTP + H+ + 1,2-dihexadec-9-enoyl-sn-glycerol 3-phosphate → CDP-1,2-dihexadec-9-enoylglycerol + Diphosphate  (cytoplasm)
   Genes: PPB1_RS19635 or PPB1_RS09940
   MetaNetX MNXR68652

52. Phosphatidylglycerol synthase (n-C16:1) (PGSA161), EC 2.7.8.5
   CDP-1,2-dihexadec-9-enoylglycerol + Glycerol 3-phosphate → CMP + H+ + Phosphatidylglycerophosphate (dihexadec-9-enoyl, n-C16:1)  (cytoplasm)
   Genes: PPB1_RS19660 or PPB1_RS01435
   MetaNetX MNXR69697

53. phosphatidylglycerol phosphate phosphatase (n-C16:1) (PGPP161), EC 3.1.3.27
   H2O + Phosphatidylglycerophosphate (dihexadec-9-enoyl, n-C16:1) → Phosphatidylglycerol (dihexadec-9-enoyl, n-C16:1) + phosphate  (cytoplasm)
   Genes: PPB1_RS12595
   MetaNetX MNXR69685

54. Lysophospholipase L1 (2-acylglycerophosphotidate, n-C16:1) (LPLIPAL1A161), EC 3.1.1.5
   1-hexadec-9-enoyl-sn-glycerol 3-phosphate + H2O → Glycerol 3-phosphate + H+ + Hexadecenoate (n-C16:1)  (cytoplasm)
   Genes: PPB1_RS22045 or PPB1_RS08620
   MetaNetX MNXR80380

55. glycerol-3-phosphate acyltransferase (C18:0) (G3PAT180), EC 2.3.1.15
   Glycerol 3-phosphate + Octadecanoyl-ACP (n-C18:0ACP) → 1-octadecanoyl-sn-glycerol 3-phosphate + acyl carrier protein  (cytoplasm)
   Genes: PPB1_RS13870 or (PPB1_RS07260 and PPB1_RS18105)
   MetaNetX MNXR82926

56. stearoyl-1-acylglycerol-3-phosphate O-acyltransferase (ACOAAGPAT180), EC 2.3.1.51
   1-octadecanoyl-sn-glycerol 3-phosphate + Stearoyl-CoA (n-C18:0CoA) → CoA + 1,2-dioctadecanoyl-sn-glycerol 3-phosphate  (cytoplasm)
   Genes: PPB1_RS19640 or PPB1_RS24035 or PPB1_RS25765 or PPB1_RS05750
   MetaNetX MNXR94334

57. CDP-diacylglycerol synthetase (n-C18:0) (DASYN180), EC 2.7.7.41
   CTP + H+ + 1,2-dioctadecanoyl-sn-glycerol 3-phosphate → CDP-1,2-dioctadecanoylglycerol + Diphosphate  (cytoplasm)
   Genes: PPB1_RS19635 or PPB1_RS09940
   MetaNetX MNXR82154

58. Phosphatidylglycerol synthase (n-C18:0) (PGSA180), EC 2.7.8.5
   CDP-1,2-dioctadecanoylglycerol + Glycerol 3-phosphate → CMP + H+ + Phosphatidylglycerophosphate (dioctadecanoyl, n-C18:0)  (cytoplasm)
   Genes: PPB1_RS01435 or PPB1_RS19660
   MetaNetX MNXR69698

59. phosphatidylglycerol phosphate phosphatase (n-C18:0) (PGPP180), EC 3.1.3.27
   H2O + Phosphatidylglycerophosphate (dioctadecanoyl, n-C18:0) → Phosphatidylglycerol (dioctadecanoyl, n-C18:0) + phosphate  (cytoplasm)
   Genes: PPB1_RS12595
   MetaNetX MNXR69686

60. Phosphatidylserine syntase (n-C18:0) (PSSA180), EC 2.7.8.8
   CDP-1,2-dioctadecanoylglycerol + L-serine → CMP + H+ + phosphatidylserine (dioctadecanoyl, n-C18:0)  (cytoplasm)
   MetaNetX MNXR69817

61. Phosphatidylserine decarboxylase (n-C18:0) (PSD180), EC 4.1.1.65
   H+ + phosphatidylserine (dioctadecanoyl, n-C18:0) → CO2 + phosphatidylethanolamine (dioctadecanoyl, n-C18:0)  (cytoplasm)
   Genes: PPB1_RS11445
   MetaNetX MNXR69806

62. 1-octadecanoyl-sn-glycerol 3-phosphate O-acyltransferase (n-C18:0) (AGPAT180), EC 2.3.1.51
   1-octadecanoyl-sn-glycerol 3-phosphate + Octadecanoyl-ACP (n-C18:0ACP) → acyl carrier protein + 1,2-dioctadecanoyl-sn-glycerol 3-phosphate  (cytoplasm)
   Genes: PPB1_RS19640 or PPB1_RS05750 or PPB1_RS24035 or PPB1_RS25765
   MetaNetX MNXR81586

63. Lysophospholipase L1 (2-acylglycerophosphotidate, n-C18:0) (LPLIPAL1A180), EC 3.1.1.5
   1-octadecanoyl-sn-glycerol 3-phosphate + H2O → Glycerol 3-phosphate + H+ + octadecanoate (n-C18:0)  (cytoplasm)
   Genes: PPB1_RS22045 or PPB1_RS08620
   MetaNetX MNXR69336

64. glycerol-3-phosphate acyltransferase (C18:1) (G3PAT181), EC 2.3.1.15
   Glycerol 3-phosphate + cis-octadec-11-enoyl-[acyl-carrier protein] (n-C18:1) → 1-octadec-11-enoyl-sn-glycerol 3-phosphate + acyl carrier protein  (cytoplasm)
   Genes: PPB1_RS13870 or (PPB1_RS07260 and PPB1_RS18105)
   MetaNetX MNXR82928

65. 1-octadec-7-enoyl-sn-glycerol 3-phosphate O-acyltransferase (n-C18:1) (AGPAT181), EC 2.3.1.51
   1-octadec-11-enoyl-sn-glycerol 3-phosphate + cis-octadec-11-enoyl-[acyl-carrier protein] (n-C18:1) → acyl carrier protein + 1,2-dioctadec-11-enoyl-sn-glycerol 3-phosphate  (cytoplasm)
   Genes: PPB1_RS19640 or PPB1_RS05750 or PPB1_RS25765 or PPB1_RS24035
   MetaNetX MNXR81588

66. CDP-diacylglycerol synthetase (n-C18:1) (DASYN181), EC 2.7.7.41
   CTP + H+ + 1,2-dioctadec-11-enoyl-sn-glycerol 3-phosphate → CDP-1,2-dioctadec-11-enoylglycerol + Diphosphate  (cytoplasm)
   Genes: PPB1_RS19635 or PPB1_RS09940
   MetaNetX MNXR68654

67. Phosphatidylglycerol synthase (n-C18:1) (PGSA181), EC 2.7.8.5
   CDP-1,2-dioctadec-11-enoylglycerol + Glycerol 3-phosphate → CMP + H+ + Phosphatidylglycerophosphate (dioctadec-11-enoyl, n-C18:1)  (cytoplasm)
   Genes: PPB1_RS01435 or PPB1_RS19660
   MetaNetX MNXR69699

68. phosphatidylglycerol phosphate phosphatase (n-C18:1) (PGPP181), EC 3.1.3.27
   H2O + Phosphatidylglycerophosphate (dioctadec-11-enoyl, n-C18:1) → Phosphatidylglycerol (dioctadec-11-enoyl, n-C18:1) + phosphate  (cytoplasm)
   Genes: PPB1_RS12595
   MetaNetX MNXR69687

69. Lysophospholipase L1 (2-acylglycerophosphotidate, n-C18:1) (LPLIPAL1A181), EC 3.1.1.5
   1-octadec-11-enoyl-sn-glycerol 3-phosphate + H2O → Glycerol 3-phosphate + H+ + octadecenoate (n-C18:1)  (cytoplasm)
   Genes: PPB1_RS22045 or PPB1_RS08620
   MetaNetX MNXR69337

70. anteisopentadecanoyl-glycerol-3-phosphate O-acyltransferase (G3PATAI15), EC 2.3.1.15
   fa4coa,Anteiso-C15:0 CoA Anteisopentadecanoyl-CoA + Glycerol 3-phosphate + H+ → 1-anteisopentadecanoyl-sn-glycerol 3-phosphate (12-methyl-tetradecanoyl, anteiso-C15) + CoA  (cytoplasm)
   Genes: PPB1_RS13870 or (PPB1_RS07260 and PPB1_RS18105)
   MetaNetX MNXR28666

71. anteisopentadecanoyl-1-acylglycerol-3-phosphate O-acyltransferase (ACOAAGPATAI15), EC 2.3.1.51
   1-anteisopentadecanoyl-sn-glycerol 3-phosphate (12-methyl-tetradecanoyl, anteiso-C15) + fa4coa,Anteiso-C15:0 CoA Anteisopentadecanoyl-CoA → CoA + H+ + 1,2-dianteisopentadecanoyl-sn-glycerol 3-phosphate (12-methyl-tetradecanoyl, anteiso-C15)  (cytoplasm)
   Genes: PPB1_RS19640 or PPB1_RS24035 or PPB1_RS25765 or PPB1_RS05750
   MetaNetX MNXR28675

72. anteisopentadecanoyl-phosphatidate cytidylyltransferase (DASYNAI15), EC 2.7.7.41
   CTP + H+ + 1,2-dianteisopentadecanoyl-sn-glycerol 3-phosphate (12-methyl-tetradecanoyl, anteiso-C15) → CDP-1,2-dianteisopentadecanoylglycerol (12-methyl-tetradecanoyl, anteiso-C15) + Diphosphate  (cytoplasm)
   Genes: PPB1_RS19635 or PPB1_RS09940
   MetaNetX MNXR80505

73. anteisopentadecanoyl-CDPdiacylglycerolsn-glycerol-3-phosphate 3-phosphatidyltransferase (PGSAAI15), EC 2.7.8.5
   CDP-1,2-dianteisopentadecanoylglycerol (12-methyl-tetradecanoyl, anteiso-C15) + Glycerol 3-phosphate → CMP + H+ + Phosphatidylglycerophosphate (12-methyl-tetradecanoyl, anteiso-C15)  (cytoplasm)
   Genes: PPB1_RS01435 or PPB1_RS19660
   MetaNetX MNXR28720

74. anteisopentadecanoyl-Phosphatidylglycerophosphate phosphohydrolase (PGPPAI15), EC 3.1.3.27
   H2O + Phosphatidylglycerophosphate (12-methyl-tetradecanoyl, anteiso-C15) → Phosphatidylglycerol (12-methyl-tetradecanoyl, anteiso-C15) + phosphate  (cytoplasm)
   Genes: PPB1_RS12595
   MetaNetX MNXR28726

75. anteisoheptadecanoyl-glycerol-3-phosphate O-acyltransferase (G3PATAI17), EC 2.3.1.15
   fa12coa,Anteiso-C17:0 CoA Anteisoheptadecanoyl-CoA + Glycerol 3-phosphate → 1-anteisoheptadecanoyl-sn-glycerol 3-phosphate (14-methyl-hexadecanoyl, anteiso-C17) + CoA  (cytoplasm)
   Genes: PPB1_RS13870 or (PPB1_RS18105 and PPB1_RS07260)
   MetaNetX MNXR28663

76. anteisoheptadecanoyl-1-acylglycerol-3-phosphate O-acyltransferase (ACOAAGPATAI17), EC 2.3.1.51
   1-anteisoheptadecanoyl-sn-glycerol 3-phosphate (14-methyl-hexadecanoyl, anteiso-C17) + fa12coa,Anteiso-C17:0 CoA Anteisoheptadecanoyl-CoA → CoA + 1,2-dianteisoheptadecanoyl-sn-glycerol 3-phosphate (14-methyl-hexadecanoyl, anteiso-C17)  (cytoplasm)
   Genes: PPB1_RS19640 or PPB1_RS24035 or PPB1_RS25765 or PPB1_RS05750
   MetaNetX MNXR28671

77. anteisoheptadecanoyl-phosphatidate cytidylyltransferase (DASYNAI17), EC 2.7.7.41
   CTP + H+ + 1,2-dianteisoheptadecanoyl-sn-glycerol 3-phosphate (14-methyl-hexadecanoyl, anteiso-C17) → CDP-1,2-dianteisoheptadecanoylglycerol (14-methyl-hexadecanoyl, anteiso-C17) + Diphosphate  (cytoplasm)
   Genes: PPB1_RS19635 or PPB1_RS09940
   MetaNetX MNXR80502

78. anteisoheptadecanoyl-CDPdiacylglycerolsn-glycerol-3-phosphate 3-phosphatidyltransferase (PGSAAI17), EC 2.7.8.5
   CDP-1,2-dianteisoheptadecanoylglycerol (14-methyl-hexadecanoyl, anteiso-C17) + Glycerol 3-phosphate → CMP + H+ + Phosphatidylglycerophosphate (14-methyl-hexadecanoyl, anteiso-C17)  (cytoplasm)
   Genes: PPB1_RS19660 or PPB1_RS01435
   MetaNetX MNXR28717

79. anteisoheptadecanoyl-Phosphatidylglycerophosphate phosphohydrolase (PGPPAI17), EC 3.1.3.27
   H2O + Phosphatidylglycerophosphate (14-methyl-hexadecanoyl, anteiso-C17) → Phosphatidylglycerol (14-methyl-hexadecanoyl, anteiso-C17) + phosphate  (cytoplasm)
   Genes: PPB1_RS12595
   MetaNetX MNXR28723

80. anteisoheptadecanoyl-CDPdiacylglycerol-serine O-phosphatidyltransferase (PSSAAI17), EC 2.7.8.8
   CDP-1,2-dianteisoheptadecanoylglycerol (14-methyl-hexadecanoyl, anteiso-C17) + L-serine → CMP + H+ + Phosphatidylserine (14-methyl-hexadecanoyl, anteiso-C17)  (cytoplasm)
   MetaNetX MNXR28684

81. anteisoheptadecanoyl-phosphatidylserine decarboxylase (PSDAI17), EC 4.1.1.65
   H+ + Phosphatidylserine (14-methyl-hexadecanoyl, anteiso-C17) → CO2 + Phosphatidylethanolamine (14-methyl-hexadecanoyl, anteiso-C17)  (cytoplasm)
   Genes: PPB1_RS11445
   MetaNetX MNXR28690

82. isotetradecanoyl-glycerol-3-phosphate O-acyltransferase (G3PATI14), EC 2.3.1.15
   Glycerol 3-phosphate + H+ + fa1coa,Iso-C14:0 CoA Isotetradecanoyl-CoA → 1-isotetradecanoyl-sn-glycerol 3-phosphate (12-methyl-tridecanoyl, iso-C14) + CoA  (cytoplasm)
   Genes: PPB1_RS13870 or (PPB1_RS07260 and PPB1_RS18105)
   MetaNetX MNXR28664

83. isotetradecanoyl-1-acylglycerol-3-phosphate O-acyltransferase (ACOAAGPATI14), EC 2.3.1.51
   1-isotetradecanoyl-sn-glycerol 3-phosphate (12-methyl-tridecanoyl, iso-C14) + fa1coa,Iso-C14:0 CoA Isotetradecanoyl-CoA → CoA + H+ + 1,2-diisotetradecanoyl-sn-glycerol 3-phosphate (12-methyl-tridecanoyl, iso-C14)  (cytoplasm)
   Genes: PPB1_RS19640 or PPB1_RS24035 or PPB1_RS25765 or PPB1_RS05750
   MetaNetX MNXR28673

84. isotetradecanoyl-phosphatidate cytidylyltransferase (DASYNI14), EC 2.7.7.41
   CTP + H+ + 1,2-diisotetradecanoyl-sn-glycerol 3-phosphate (12-methyl-tridecanoyl, iso-C14) → CDP-1,2-diisotetradecanoylglycerol (12-methyl-tridecanoyl, iso-C14) + Diphosphate  (cytoplasm)
   Genes: PPB1_RS09940 or PPB1_RS19635
   MetaNetX MNXR80503